One subsystem of Model Exported from COBRA Toolbox (BioSystemsUM/merlinv4_paper), a genome-scale metabolic model of Toxoplasma gondii ME49: 29 reactions and 26 genes.

- UTP + D-Glucose 1-phosphate <=> Diphosphate + UDP-glucose in the unknownCompartment1. UTP:alpha-D-glucose-1-phosphate uridylyltransferase, encoded by TGME49_264780 or TGME49_218200. Included by getKEGGModelForOrganism (using HMMs)
- UDP-glucose <=> UDP-alpha-D-galactose in the unknownCompartment1. UDP-glucose 4-epimerase;, encoded by TGME49_225880. Included by getKEGGModelForOrganism (using HMMs)
- UTP + alpha-D-Galactose 1-phosphate <=> Diphosphate + UDP-alpha-D-galactose in the unknownCompartment1. UTP:alpha-D-galactose-1-phosphate uridylyltransferase, encoded by TGME49_218200. Included by getKEGGModelForOrganism (using HMMs)
- D-Glucose + UDP-alpha-D-galactose <=> UDP + Lactose in the unknownCompartment1. UDP-alpha-D-galactose:D-glucose 4-beta-D-galactosyltransferase, encoded by TGME49_259080. Included by getKEGGModelForOrganism (using HMMs)
- H2O + Lactose <=> D-Galactose + alpha-D-Glucose in the unknownCompartment1. Lactose galactohydrolase, encoded by TGME49_320588. Included by getKEGGModelForOrganism (using HMMs)
- NADH + H+ + D-Galactose <=> NAD+ + Galactitol in the unknownCompartment1. galactitol:NAD+ 1-oxidoreductase, encoded by TGME49_273920 or TGME49_281620. Included by getKEGGModelForOrganism (using HMMs)
- NADPH + H+ + D-Galactose <=> NADP+ + Galactitol in the unknownCompartment1. galactitol:NADP+ 1-oxidoreductase, encoded by TGME49_273920 or TGME49_281620. Included by getKEGGModelForOrganism (using HMMs)
- H2O + Oxygen + D-Galactose <=> Hydrogen peroxide + D-Galactonate in the unknownCompartment1. D-Galactose:oxygen 6-oxidoreductase, encoded by TGME49_262150 or TGME49_272030. Included by getKEGGModelForOrganism (using HMMs)
- H2O + Melibiose <=> D-Glucose + D-Galactose in the unknownCompartment1. melibiose galactohydrolase, encoded by TGME49_309930 or TGME49_254880. Included by getKEGGModelForOrganism (using HMMs)
- H2O + Sucrose <=> D-Glucose + D-Fructose in the unknownCompartment1. sucrose glucohydrolase, encoded by TGME49_246690 or TGME49_283490 or TGME49_253030. Included by getKEGGModelForOrganism (using HMMs)
- H2O + Raffinose <=> Sucrose + D-Galactose in the unknownCompartment1. Raffinose galactohydrolase, encoded by TGME49_309930 or TGME49_254880. Included by getKEGGModelForOrganism (using HMMs)
- Sucrose + alpha-D-Galactosyl-(1->3)-1D-myo-inositol <=> myo-Inositol + Raffinose in the unknownCompartment1. 1-alpha-D-Galactosyl-myo-inositol:sucrose 6-alpha-D-galactosyltransferase, encoded by TGME49_283810. Included by getKEGGModelForOrganism (using HMMs)
- UDP-alpha-D-galactose + myo-Inositol <=> UDP + alpha-D-Galactosyl-(1->3)-1D-myo-inositol in the unknownCompartment1. UDP-alpha-D-galactose:myo-inositol 3-alpha-D-galactosyltransferase;, encoded by TGME49_310400. Included by getKEGGModelForOrganism (using HMMs)
- H2O + alpha-D-Galactosyl-(1->3)-1D-myo-inositol <=> D-Galactose + myo-Inositol in the unknownCompartment1. 3-O-alpha-D-Galactosyl-1D-myo-inositol galactohydrolase;, encoded by TGME49_309930 or TGME49_254880. Included by getKEGGModelForOrganism (using HMMs)
- H2O + 3-beta-D-Galactosyl-sn-glycerol <=> Glycerol + D-Galactose in the unknownCompartment1. Galactosylglycerol galactohydrolase, encoded by TGME49_309930 or TGME49_254880. Included by getKEGGModelForOrganism (using HMMs)
- H2O + Epimelibiose <=> D-Galactose + D-Mannose in the unknownCompartment1. Epimelibiose galactohydrolase, encoded by TGME49_309930 or TGME49_254880. Included by getKEGGModelForOrganism (using HMMs)
- H2O + Melibiitol <=> D-Galactose + D-Sorbitol in the unknownCompartment1. Melibiitol galactohydrolase, encoded by TGME49_309930 or TGME49_254880. Included by getKEGGModelForOrganism (using HMMs)
- H2O + Stachyose <=> D-Galactose + Raffinose in the unknownCompartment1. a-galactosidase (stachyose), encoded by TGME49_309930 or TGME49_254880. Included by getKEGGModelForOrganism (using HMMs)
- H2O + D-Gal alpha 1->6D-Gal alpha 1->6D-Glucose <=> D-Galactose + Melibiose in the unknownCompartment1. rxn03838, encoded by TGME49_309930 or TGME49_254880. Included by getKEGGModelForOrganism (using HMMs)
- Raffinose + alpha-D-Galactosyl-(1->3)-1D-myo-inositol <=> myo-Inositol + Stachyose in the unknownCompartment1. 1-alpha-D-Galactosyl-myo-inositol:raffinose galactosyltransferase, encoded by TGME49_283810. Included by getKEGGModelForOrganism (using HMMs)
- ATP + alpha-D-Glucose <=> ADP + alpha-D-Glucose 6-phosphate in the unknownCompartment1. ATP:alpha-D-glucose 6-phosphotransferase, encoded by TGME49_265450. Included by getKEGGModelForOrganism (using HMMs)
- D-Glucose 1-phosphate <=> alpha-D-Glucose 6-phosphate in the unknownCompartment1. alpha-D-Glucose 1-phosphate 1,6-phosphomutase, encoded by GPM1 [TGME49_285980] or GPM2 [TGME49_318580]. Included by getKEGGModelForOrganism (using HMMs)
- H2O + alpha-D-Glucose 6-phosphate <=> Orthophosphate + alpha-D-Glucose in the unknownCompartment1. alpha-D-Glucose 6-phosphate phosphohydrolase, encoded by TGME49_247360. Included by getKEGGModelForOrganism (using HMMs)
- UDP-alpha-D-galactose <=> UDP-alpha-D-galactofuranose in the unknownCompartment1. UDP-alpha-D-galactopyranose furanomutase, encoded by TGME49_219130 or PDHE3II [TGME49_206470]. Included by getKEGGModelForOrganism (using HMMs)
- ATP + alpha-D-Galactose <=> ADP + alpha-D-Galactose 1-phosphate in the unknownCompartment1. ATP:alpha-D-galactose 1-phosphotransferase, encoded by TGME49_229780. Included by getKEGGModelForOrganism (using HMMs)
- ATP + D-Tagatose 6-phosphate <=> ADP + D-Tagatose 1,6-bisphosphate in the unknownCompartment1. ATP:D-tagatose-6-phosphate 1-phosphotransferase, encoded by TGME49_240890 or PFKII [TGME49_226960] or TGME49_281400. Included by getKEGGModelForOrganism (using HMMs)
- CTP + D-Tagatose 6-phosphate <=> CDP + D-Tagatose 1,6-bisphosphate in the unknownCompartment1. CTP:D-tagatose 6-phosphate 1-phosphotransferase, encoded by TGME49_240890 or PFKII [TGME49_226960] or TGME49_281400. Included by getKEGGModelForOrganism (using HMMs)
- UTP + D-Tagatose 6-phosphate <=> UDP + D-Tagatose 1,6-bisphosphate in the unknownCompartment1. UTP:D-tagatose 6-phosphate 1-phosphotransferase, encoded by TGME49_240890 or PFKII [TGME49_226960] or TGME49_281400. Included by getKEGGModelForOrganism (using HMMs)
- ITP + D-Tagatose 6-phosphate <=> IDP + D-Tagatose 1,6-bisphosphate in the unknownCompartment1. ITP:D-tagatose 6-phosphate 1-phosphotransferase, encoded by TGME49_240890 or PFKII [TGME49_226960] or TGME49_281400. Included by getKEGGModelForOrganism (using HMMs)

Subsystem: Galactose metabolism